One subsystem of KBase model GCF_001182745.1, a genome-scale metabolic model of Nocardia farcinica: 8 reactions and 7 genes.
The model file names no subsystems; reactions are grouped by the subsystem or pathway that their identifiers have in BiGG, VMH, KEGG or MetaCyc, so a group may be only a fragment of its pathway.

- NADP + 5-Methyltetrahydrofolate ⇌ NADPH + H+ + 5-10-Methylenetetrahydrofolate in the cytosol. 5-methyltetrahydrofolate:NADP+ oxidoreductase (EC 1.5.1.20), encoded by AMO33_RS11615.
- NADP + 5-10-Methylenetetrahydrofolate ⇌ NADPH + 5-10-Methenyltetrahydrofolate in the cytosol. 5,10-methylenetetrahydrofolate:NADP+ oxidoreductase (EC 1.5.1.5), encoded by AMO33_RS02965.
- H2O + 5-10-Methenyltetrahydrofolate ⇌ H+ + 10-Formyltetrahydrofolate in the cytosol. 5,10-Methenyltetrahydrofolate 5-hydrolase(decyclizing) (EC 3.5.4.9), encoded by AMO33_RS02965.
- NH3 + 5-10-Methenyltetrahydrofolate → 2 H+ + 5-Formiminotetrahydrofolate in the cytosol. 5-Formiminotetrahydrofolate ammonia-lyase (cyclizing) (EC 4.3.1.4), encoded by AMO33_RS02990.
- NAD + 5-Methyltetrahydrofolate ⇌ NADH + H+ + 5-10-Methylenetetrahydrofolate in the cytosol. 5-methyltetrahydrofolate:NAD+ oxidoreductase (EC 1.5.1.20), encoded by AMO33_RS11615.
- ATP + 5-Formyltetrahydrofolate → ADP + Phosphate + 5-10-Methenyltetrahydrofolate in the cytosol. 5-Formyltetrahydrofolate cyclo-ligase (ADP-forming) (EC 6.3.3.2), encoded by AMO33_RS24045.
- NADP + Tetrahydrofolate ⇌ NADPH + H+ + Dihydrofolate in the cytosol. 5,6,7,8-Tetrahydrofolate:NADP+ oxidoreductase (EC 1.5.1.3), encoded by AMO33_RS17460 and AMO33_RS23680 and AMO33_RS19095.
- NADP + Dihydrofolate ⇌ NADPH + H+ + Folate in the cytosol. Dihydrofolate:NADP+ oxidoreductase (EC 1.5.1.3), encoded by AMO33_RS19095 and AMO33_RS23680 and AMO33_RS17460.

Subsystem: One carbon pool by folate